Pathway: Pyrimidine metabolism - Listeria monocytogenes CLIP 80459 (serotype 4b)
KEGG pathway lmc00240
Organism: Listeria monocytogenes CLIP 80459 (serotype 4b) (Prokaryotes > Bacteria > Bacilli > Listeria)
Genes are placed on KEGG's reference pathway by orthology. The organism may not use every step.
Class: Metabolism > Nucleotide metabolism

Pyrimidine deoxyribonucleotide biosynthesis, UDP => dTTP (module M00938, complete in this genome):
1. UDP => dUDP. dUDP + Thioredoxin disulfide + H2O <=> Thioredoxin + UDP (R02018, EC 1.17.4.1). Catalysed by ribonucleoside-diphosphate reductase alpha chain: Lm4b_02180; ribonucleoside-diphosphate reductase beta chain: Lm4b_02179.
2. dUDP <=> dUTP. ATP + dUDP <=> ADP + dUTP (R02331, EC 2.7.4.6). Catalysed by nucleoside-diphosphate kinase: ndk (Lm4b_01946).
3. dUTP => dUMP. dUTP + H2O <=> dUMP + Diphosphate (R02100, EC 3.6.1.23). Catalysed by dUTP diphosphatase: Lm4b_01705.
4. dUMP => dTMP. dUMP + 5,10-Methylenetetrahydrofolate <=> Dihydrofolate + dTMP (R02101, EC 2.1.1.45). Catalysed by thymidylate synthase: Lm4b_01891.
5. dTMP => dTDP. ATP + dTMP <=> ADP + dTDP (R02094, EC 2.7.4.9). Catalysed by dTMP kinase: Lm4b_02666.
6. dTDP <=> dTTP. ATP + dTDP <=> ADP + dTTP (R02093, EC 2.7.4.6). Catalysed by nucleoside-diphosphate kinase: ndk.

Pyrimidine ribonucleotide biosynthesis, UMP => UDP/UTP,CDP/CTP (module M00052, complete in this genome):
1. UMP <=> UDP. ATP + UMP <=> ADP + UDP (R00158, EC 2.7.4.22). Catalysed by uridylate kinase: smbA (Lm4b_01321).
2. UDP <=> UTP. ATP + UDP <=> ADP + UTP (R00156, EC 2.7.4.6). Catalysed by nucleoside-diphosphate kinase: ndk.
3. UTP => CTP. ATP + UTP + Ammonia <=> ADP + Orthophosphate + CTP (R00571, EC 6.3.4.2). Catalysed by CTP synthase: pyrG (Lm4b_02527). Alternatively: ATP + UTP + L-Glutamine + H2O <=> ADP + Orthophosphate + CTP + L-Glutamate (R00573, EC 6.3.4.2). Catalysed by CTP synthase: pyrG.
4. CTP <=> CDP. ATP + CDP <=> ADP + CTP (R00570, EC 2.7.4.6). Catalysed by nucleoside-diphosphate kinase: ndk.

Deoxyribonucleotide biosynthesis, ADP/GDP/CDP/UDP => dATP/dGTP/dCTP/dUTP (module M00053, complete in this genome):
1. ADP => dADP. dADP + Thioredoxin disulfide + H2O <=> Thioredoxin + ADP (R02017, EC 1.17.4.1). Catalysed by ribonucleoside-diphosphate reductase alpha chain: Lm4b_02180; ribonucleoside-diphosphate reductase beta chain: Lm4b_02179.
2. dADP => dATP. ATP + dADP <=> ADP + dATP (R01137, EC 2.7.4.6). Catalysed by nucleoside-diphosphate kinase: ndk.
3. New starting compound: GDP => dGDP. dGDP + Thioredoxin disulfide + H2O <=> GDP + Thioredoxin (R02019, EC 1.17.4.1). Catalysed by ribonucleoside-diphosphate reductase alpha chain: Lm4b_02180; ribonucleoside-diphosphate reductase beta chain: Lm4b_02179.
4. dGDP => dGTP. ATP + dGDP <=> ADP + dGTP (R01857, EC 2.7.4.6). Catalysed by nucleoside-diphosphate kinase: ndk.
5. New starting compound: CDP => dCDP. dCDP + Thioredoxin disulfide + H2O <=> Thioredoxin + CDP (R02024, EC 1.17.4.1). Catalysed by ribonucleoside-diphosphate reductase alpha chain: Lm4b_02180; ribonucleoside-diphosphate reductase beta chain: Lm4b_02179.
6. dCDP <=> dCTP. ATP + dCDP <=> ADP + dCTP (R02326, EC 2.7.4.6). Catalysed by nucleoside-diphosphate kinase: ndk.
7. New starting compound: UDP => dUDP. Reaction R02018 (Lm4b_02180, Lm4b_02179), as in step 1 of module M00938.
8. dUDP <=> dUTP. Reaction R02331 (ndk), as in step 2 of module M00938.

De novo pyrimidine biosynthesis, glutamine (+ PRPP) => UMP (module M00051, partly present):
1. L-Glutamine => Carbamoyl phosphate. 2 ATP + L-Glutamine + HCO3- + H2O <=> 2 ADP + Orthophosphate + L-Glutamate + Carbamoyl phosphate (R00575, EC 6.3.5.5). Catalysed by carbamoyl-phosphate synthase large subunit: pyrAB (Lm4b_01851); carbamoyl-phosphate synthase small subunit: pyrAa (Lm4b_01852).
2. Carbamoyl phosphate => N-Carbamoyl-L-aspartate. Carbamoyl phosphate + L-Aspartate <=> Orthophosphate + N-Carbamoyl-L-aspartate (R01397, EC 2.1.3.2). Catalysed by aspartate carbamoyltransferase catalytic subunit: pyrB (Lm4b_01854).
3. N-Carbamoyl-L-aspartate <=> (S)-Dihydroorotate. (S)-Dihydroorotate + H2O <=> N-Carbamoyl-L-aspartate (R01993, EC 3.5.2.3). Catalysed by dihydroorotase: pyrC (Lm4b_01853).
4. (S)-Dihydroorotate <=> Orotate. (S)-Dihydroorotate + NAD+ <=> Orotate + H+ + NADH (R01869, EC 1.3.1.14). Catalysed by dihydroorotate dehydrogenase electron transfer subunit: pyrDII (Lm4b_01850); dihydroorotate dehydrogenase (NAD+) catalytic subunit: pyrD (Lm4b_01849).
5. Orotate + 5-Phospho-alpha-D-ribose 1-diphosphate <=> Orotidine 5'-phosphate. Orotidine 5'-phosphate + Diphosphate <=> Orotate + 5-Phospho-alpha-D-ribose 1-diphosphate (R01870, EC 2.4.2.10). Catalysed by orotate phosphoribosyltransferase: pyrE (Lm4b_01847).
6. Orotidine 5'-phosphate => UMP. Orotidine 5'-phosphate <=> UMP + CO2 (R00965, EC 4.1.1.23). Catalysed by orotidine-5'-phosphate decarboxylase: pyrF (Lm4b_01848).

Further reactions:
* 3-Ureidopropionate => beta-Alanine. 3-Ureidopropionate + H2O <=> beta-Alanine + CO2 + Ammonia (R00905, EC 3.5.1.6). Catalysed by beta-ureidopropionase / N-carbamoyl-L-amino-acid hydrolase: Lm4b_00563.
* (R)-3-Ureidoisobutyrate => (R)-3-Amino-2-methylpropanoate. (R)-3-Ureidoisobutyrate + H2O <=> (R)-3-Amino-2-methylpropanoate + CO2 + Ammonia (R04666, EC 3.5.1.6). Catalysed by beta-ureidopropionase / N-carbamoyl-L-amino-acid hydrolase: Lm4b_00563.
* Uracil => UMP. UMP + Diphosphate <=> Uracil + 5-Phospho-alpha-D-ribose 1-diphosphate (R00966, EC 2.4.2.9). Catalysed by uracil phosphoribosyltransferase: upp (Lm4b_02507); pyrimidine operon attenuation protein / uracil phosphoribosyltransferase: pyrR (Lm4b_01856).
* Uridine => UMP. ATP + Uridine <=> ADP + UMP (R00964, EC 2.7.1.48). Catalysed by uridine kinase: udk (Lm4b_01507).
* Uracil <=> Pseudouridine 5'-phosphate. Uracil + D-Ribose 5-phosphate <=> Pseudouridine 5'-phosphate + H2O (R01055, EC 4.2.1.70). Catalysed by pseudouridylate synthase: Lm4b_02304.
* Uridine => UMP. UTP + Uridine <=> UDP + UMP (R00967). Catalysed by uridine kinase: udk.
* Uridine => UMP. GTP + Uridine <=> GDP + UMP (R00968, EC 2.7.1.48). Catalysed by uridine kinase: udk.
* Uridine => UMP. ITP + Uridine <=> IDP + UMP (R00970). Catalysed by uridine kinase: udk.
* Uridine <=> Uracil. Uridine + Orthophosphate <=> Uracil + alpha-D-Ribose 1-phosphate (R01876, EC 2.4.2.2). Catalysed by pyrimidine-nucleoside phosphorylase: pdp (Lm4b_02005).
* Uridine => UMP. dGTP + Uridine <=> dGDP + UMP (R01880). Catalysed by uridine kinase: udk.
* Uridine => UMP. dTTP + Uridine <=> dTDP + UMP (R02097). Catalysed by uridine kinase: udk.
* Uridine => UMP. dCTP + Uridine <=> dCDP + UMP (R02327). Catalysed by uridine kinase: udk.
* Uridine => UMP. dUTP + Uridine <=> dUDP + UMP (R02332). Catalysed by uridine kinase: udk.
* dUMP => dUDP. ATP + dUMP <=> ADP + dUDP (R02098, EC 2.7.4.9). Catalysed by dTMP kinase: Lm4b_02666.
* Deoxyuridine => dUMP. ATP + Deoxyuridine <=> ADP + dUMP (R02099, EC 2.7.1.21). Catalysed by thymidine kinase: Lm4b_02513.
* Deoxyuridine <=> Uracil. Deoxyuridine + Orthophosphate <=> Uracil + 2-Deoxy-D-ribose 1-phosphate (R02484, EC 2.4.2.2). Catalysed by pyrimidine-nucleoside phosphorylase: pdp.
* Thymidine => dTMP. ATP + Thymidine <=> ADP + dTMP (R01567, EC 2.7.1.21). Catalysed by thymidine kinase: Lm4b_02513.
* Thymidine <=> Thymine + 2-Deoxy-D-ribose 1-phosphate. Thymidine + Orthophosphate <=> Thymine + 2-Deoxy-D-ribose 1-phosphate (R01570, EC 2.4.2.2). Catalysed by pyrimidine-nucleoside phosphorylase: pdp.
* UTP => dUTP. UTP + Formate <=> dUTP + CO2 + H2O (R11635, EC 1.1.98.6). Catalysed by ribonucleoside-triphosphate reductase (formate): Lm4b_00307.
* Cytosine <=> Cytidine. Cytidine + Orthophosphate <=> Cytosine + alpha-D-Ribose 1-phosphate (R02296, EC 2.4.2.2). Catalysed by pyrimidine-nucleoside phosphorylase: pdp.
* Cytidine => CMP. ATP + Cytidine <=> ADP + CMP (R00513, EC 2.7.1.48). Catalysed by uridine kinase: udk.
* Cytidine => CMP. UTP + Cytidine <=> UDP + CMP (R00516). Catalysed by uridine kinase: udk.
* CMP <=> CDP. ATP + CMP <=> ADP + CDP (R00512, EC 2.7.4.25). Catalysed by CMP/dCMP kinase: cmk (Lm4b_01956).
* dCMP => dUMP. dCMP + H2O <=> dUMP + Ammonia (R01663, EC 3.5.4.12). Catalysed by dCMP deaminase: comEB (Lm4b_01493).
* dCMP <=> dCDP. ATP + dCMP <=> ADP + dCDP (R01665, EC 2.7.4.25). Catalysed by CMP/dCMP kinase: cmk.
* 2'-Deoxy-5-hydroxymethylcytidine-5'-diphosphate => 2'-Deoxy-5-hydroxymethylcytidine-5'-triphosphate. 2'-Deoxy-5-hydroxymethylcytidine-5'-diphosphate + ATP <=> 2'-Deoxy-5-hydroxymethylcytidine-5'-triphosphate + ADP (R00139, EC 2.7.4.6). Catalysed by nucleoside-diphosphate kinase: ndk.
* Deoxycytidine => Deoxyuridine. Deoxycytidine + H2O <=> Deoxyuridine + Ammonia (R02485, EC 3.5.4.5). Catalysed by cytidine deaminase: Lm4b_01473.
* Cytidine => CMP. GTP + Cytidine <=> GDP + CMP (R00517, EC 2.7.1.48). Catalysed by uridine kinase: udk.
* Cytidine => CMP. dATP + Cytidine <=> dADP + CMP (R01548). Catalysed by uridine kinase: udk.
* Cytidine => Uridine. Cytidine + H2O <=> Uridine + Ammonia (R01878, EC 3.5.4.5). Catalysed by cytidine deaminase: Lm4b_01473.
* Cytidine => CMP. dGTP + Cytidine <=> dGDP + CMP (R02091). Catalysed by uridine kinase: udk.
* Cytidine => CMP. dCTP + Cytidine <=> dCDP + CMP (R02371). Catalysed by uridine kinase: udk.
* Cytidine => CMP. dUTP + Cytidine <=> dUDP + CMP (R02372). Catalysed by uridine kinase: udk.
* CTP => dCTP. CTP + Formate <=> dCTP + CO2 + H2O (R11636, EC 1.1.98.6). Catalysed by ribonucleoside-triphosphate reductase (formate): Lm4b_00307.
* 2',3'-Cyclic UMP => 3'-UMP. 2',3'-Cyclic UMP + H2O <=> 3'-UMP (R03538, EC 3.1.4.16). Catalysed by 2',3'-cyclic-nucleotide 2'-phosphodiesterase: unnamed protein product (Lm4b_01410).
* 2',3'-Cyclic CMP => 3'-CMP. 2',3'-Cyclic CMP + H2O <=> 3'-CMP (R03929, EC 3.1.4.16). Catalysed by 2',3'-cyclic-nucleotide 2'-phosphodiesterase: unnamed protein product.

Modules complete in this genome:
* Pyrimidine ribonucleotide biosynthesis, UMP => UDP/UTP,CDP/CTP (M00052)
* Deoxyribonucleotide biosynthesis, ADP/GDP/CDP/UDP => dATP/dGTP/dCTP/dUTP (M00053)
* Pyrimidine deoxyribonucleotide biosynthesis, UDP => dTTP (M00938)
